Glycine and Serine Metabolism in Methanosarcina acetivorans C2A
Subsystem of M_acetivorans_iMB745 (ankueken/SCC), a genome-scale metabolic model of Methanosarcina acetivorans C2A. It holds 4 reactions and 5 genes.
The model file names no subsystems; reactions are grouped by the subsystem or pathway that their identifiers have in BiGG, VMH, KEGG or MetaCyc, so a group may be only a fragment of its pathway.

1. (S)-alpha-hydroxyglutarate dehydrogenase, EC 1.1.1.272, 1.1.1.399, 1.1.1.
   S2hglut + nad <=> akg + h + nadh  (cytoplasm)

2. Phosphoserine transaminase, EC 2.6.1.52
   akg + pser-L <=> 3php + glu-L  (cytoplasm)
   Genes: MA_RS11965 [MA2304]

3. Phosphoglycerate dehydrogenase, EC 1.1.1.95
   3pg + nad <=> 3php + h + nadh  (cytoplasm)
   Genes: serA [MA0592]

4. Phosphoserine phosphatase (L-serine), EC 3.1.3.3
   h2o + pser-L => pi + ser-L  (cytoplasm)
   Genes: MA_RS03560 [MA0678] or MA_RS23140 [MA4428] or serB [MA4429]